Cysteine and methionine metabolism in an organism or community that the file does not name
Subsystem of S86_minglc_871_04-11-2021 (andreas-wagner-uzh/community-assembly-2022), a genome-scale metabolic model of an organism or community that the file does not name. It holds 9 reactions.
The model file names no subsystems; reactions are grouped by the subsystem or pathway that their identifiers have in BiGG, VMH, KEGG or MetaCyc, so a group may be only a fragment of its pathway.

- O2 + L-Ascorbate + 1-Aminocyclopropane-1-carboxylate => 2 H2O + CO2 + H+ + HCN + Dehydroascorbate + Ethylene in the cytosol. 1-aminocyclopropane-1-carboxylate oxygenase (ethylene-forming), no gene assigned.
- 2-Oxoglutarate + 3sala => L-Glutamate + 3-Sulfinopyruvate in the cytosol. 3-Sulfino-L-alanine:2-oxoglutarate aminotransferase, no gene assigned.
- 2-Oxoglutarate + L-Cysteate <=> L-Glutamate + 3-Sulfopyruvate in the cytosol. L-Cysteate:2-oxoglutarate aminotransferase, no gene assigned.
- H2O + 3-Sulfinopyruvate => Pyruvate + Sulfite in the cytosol. 3-SULFINYL-PYRUVATE-SPON-RXN, no gene assigned.
- H2O + L-Cysteine <=> NH3 + Pyruvate + H2S in the cytosol. L-Cysteine L-homocysteine-lyase (deaminating), no gene assigned.
- H2S + O-Succinyl-L-homoserine => Succinate + Homocysteine in the cytosol. O-Succinyl-L-homoserine succinate-lyase (adding cysteine), no gene assigned.
- H2S + O-Acetyl-L-homoserine => Acetate + Homocysteine in the cytosol. O-Acetyl-L-homoserine acetate-lyase (adding methanethiol), no gene assigned.
- H2O + D-Cysteine => NH3 + Pyruvate + H2S in the cytosol. D-Cysteine sulfide-lyase (deaminating), no gene assigned.
- H2O + L-Cysteate => NH3 + Pyruvate + H+ + Sulfite in the cytosol. L-cysteate bisulfite-lyase (deaminating), no gene assigned.